One subsystem of 1074049.0 (lanl/friendlyNets), a genome-scale metabolic model of Candidatus Burkholderia crenata: 3 reactions.
The model file names no subsystems; reactions are grouped by the subsystem or pathway that their identifiers have in BiGG, VMH, KEGG or MetaCyc, so a group may be only a fragment of its pathway.

1. RXN-9277, EC 1.14.13.-
   NADPH + O2 + H+ + 3-Octaprenyl-4-hydroxybenzoate => 3,4-dihydroxy-5-all-trans-octaprenylbenzoate + H2O + NADP  (cytosol)

2. 3-octaprenyl-4,5-dihydroxybenzoate methyltransferase, EC 2.1.1.114
   S-Adenosyl-L-methionine + 3,4-dihydroxy-5-all-trans-octaprenylbenzoate => S-Adenosyl-homocysteine + H+ + 3-(3,7,11,15,19,23-octamethyltetracosa-2,6,10,14,18,22-hexaenyl) -4-hydroxy-5-methoxy-benzoic acid  (cytosol)

3. RXN-9283, EC 4.1.1.-
   3-(3,7,11,15,19,23-octamethyltetracosa-2,6,10,14,18,22-hexaenyl) -4-hydroxy-5-methoxy-benzoic acid + H+ => CO2 + 2-Octaprenyl-6-methoxyphenol  (cytosol)

Subsystem: ubiquinol-8 biosynthesis (eukaryotic)